Phenylalanine metabolism in Lactiplantibacillus plantarum
Subsystem of Lactobacillus plantarum strain MPL16 (Tjmoutinho/Lactobacillus), a genome-scale metabolic model of Lactiplantibacillus plantarum. It holds 3 reactions and 4 genes.
The model file names no subsystems; reactions are grouped by the subsystem or pathway that their identifiers have in BiGG, VMH, KEGG or MetaCyc, so a group may be only a fragment of its pathway.

1. 2-phenylacetamide amidohydrolase, EC 3.5.1.4
   H2O + H+ + 2-Phenylacetamide <=> NH3 + PACT  (cytosol)
   Genes: 1590_._267_._peg_._1379

2. acetaldehyde:NAD+ oxidoreductase (CoA-acetylating), EC 1.2.1.10
   NAD + CoA + Acetaldehyde <=> NADH + Acetyl-CoA + H+  (cytosol)
   Genes: 1590_._267_._peg_._2342 or 1590_._267_._peg_._3056

3. L-Phenylalanine:2-oxoglutarate aminotransferase, EC 2.6.1.1, 2.6.1.5, 2.6.1.57
   2-Oxoglutarate + L-Phenylalanine <=> L-Glutamate + Phenylpyruvate  (cytosol)
   Genes: 1590_._267_._peg_._257